Non-homologous end-joining - Mycobacterium tuberculosis KZN 4207
KEGG pathway mtk03450
Organism: Mycobacterium tuberculosis KZN 4207 (Prokaryotes > Bacteria > Actinomycetota > Mycobacterium)
Derived from the reference map by orthology, which does not show that the pathway is active here.
Class: Genetic Information Processing > Replication and repair

[Genes]
  TBSG_03072: conserved hypothetical protein [K10979]
  TBSG_03071: ATP dependent DNA ligase [K01971; EC 6.5.1.1]
